AGORA2 Salmonella enterica subsp enterica serovar Enteritidis str 53 407: O-glycan degradation
Organism: Salmonella enterica subsp enterica serovar Enteritidis str 53 407
5 reactions and 4 genes.

- CMP-N-acetyl-beta-neuraminate(2-) + ganglioside GM1 <=> CMP + GD1b + H+ in the cytosol. GD1b synthase, encoded by SEEE3407_RS41230 or WP_000348077.1.
- N-Acetyl-D-galactosaminyl-1,4-beta-N-acetylneuraminyl-2,3-alpha-D- galactosyl-1,4-beta-D-glucosylceramide + CMP-N-acetyl-beta-neuraminate(2-) <=> CMP + GD2 + H+ in the cytosol. GD2 synthase, encoded by WP_000348077.1 or SEEE3407_RS41230.
- CMP-N-acetyl-beta-neuraminate(2-) + GT1a <=> CMP + GQ1 + H+ in the cytosol. GQ1 synthase, encoded by WP_000348077.1 or SEEE3407_RS41230.
- CMP-N-acetyl-beta-neuraminate(2-) + N-acetylneuraminosyl-D-galactosyl-N-acetyl-D-galactosaminyl-(N-acetylneuraminosyl)-D-galactosyl-D-glucosylceramide dianion <=> CMP + GT1b + H+ in the cytosol. GT1b synthase, encoded by WP_000348077.1 or SEEE3407_RS41230.
- GT1b + H2O => N-acetylneuraminate + GD1b in the cytosol. Sialidase, Cytosol (Neu2), encoded by WP_000871548.1 or SEEE3407_RS43305.

Genes: SEEE3407_RS41230, WP_000348077.1, WP_000871548.1, SEEE3407_RS43305